462367.0 (lanl/friendlyNets): Riboflavin metabolism
Organism: Flavisolibacter ginsengisoli
9 reactions and 5 genes.
The model file names no subsystems; reactions are grouped by the subsystem or pathway that their identifiers have in BiGG, VMH, KEGG or MetaCyc, so a group may be only a fragment of its pathway.

1. D-ribulose 5-phosphate formate-lyase (L-3,4-dihydroxybutan-2-one 4-phosphate-forming) (rxn05040_c0), EC 4.1.99.12
   D-Ribulose5-phosphate -> Formate + 3-4-dihydroxy-2-butanone4-phosphate + H+  (cytosol)
   Genes: SHF85666.1

2. 5-amino-6-(D-ribitylamino)uracil butanedionetransferase (rxn03080_c0), EC 2.5.1.78
   4--1-D-Ribitylamino-5-aminouracil + 3-4-dihydroxy-2-butanone4-phosphate -> 6-7-Dimethyl-8--1-D-ribityllumazine + 2 H2O + Phosphate + H+  (cytosol)
   Genes: SHE83683.1

3. 6,7-Dimethyl-8-(1-D-ribityl)lumazine:6,7-dimethyl-8-(1-D-ribityl)lumazine 2,3-butanediyltransferase (rxn00048_c0), EC 2.5.1.9
   H+ + 2 6-7-Dimethyl-8--1-D-ribityllumazine -> Riboflavin + 4--1-D-Ribitylamino-5-aminouracil  (cytosol)
   Genes: SHF70358.1

4. ATP:riboflavin 5'-phosphotransferase (rxn00392_c0), EC 2.7.1.26
   Riboflavin + ATP -> FMN + ADP + H+  (cytosol)
   Genes: SHF43470.1

5. ATP:FMN adenylyltransferase (rxn00122_c0), EC 2.7.7.2
   ATP + FMN -> PPi + FAD  (cytosol)
   Genes: SHF43470.1

6. GTP 7,8-8,9-dihydrolase (diphosphate-forming) (rxn00300_c0), EC 3.5.4.25
   3 H2O + GTP -> 2,5-Diamino-6-(5'-phosphoribosylamino)-4-pyrimidineone + PPi + Formate + 3 H+  (cytosol)
   Genes: SHF85666.1

7. 2,5-Diamino-6-hydroxy-4-(5-phosphoribosylamino)-pyrimidine 2-aminohydrolase (rxn02475_c0), EC 3.5.4.26
   H2O + H+ + 2,5-Diamino-6-(5'-phosphoribosylamino)-4-pyrimidineone -> 5-Amino-6--5-phosphoribosylaminouracil + NH3  (cytosol)
   Genes: SHE39988.1

8. 5-amino-6-(5-phosphoribitylamino)uracil:NADP+ 1'-oxidoreductase (rxn02474_c0), EC 1.1.1.193
   5-Amino-6--5-phosphoribitylaminouracil + NADP <-> NADPH + H+ + 5-Amino-6--5-phosphoribosylaminouracil  (cytosol)
   Genes: SHE39988.1

9. 2,5-diamino-6-ribitylamino-4(3H)-pyrimidinone 5'-phosphate deaminase (rxn10506_c0), EC 3.5.4.-
   2,5-diamino-6-ribitylamino-4(3H)-pyrimidinone 5'-phosphate + H2O + H+ -> NH3 + 5-Amino-6--5-phosphoribitylaminouracil  (cytosol)
   Genes: SHE39988.1

Genes: SHF85666.1, SHF43470.1, SHE83683.1, SHF70358.1, SHE39988.1